Reactions with no subsystem in Bifidobacterium psychraerophilum (part 1 of 2)
Subsystem of 218140.0 (lanl/friendlyNets), a genome-scale metabolic model of Bifidobacterium psychraerophilum. It holds 191 reactions and 168 genes.

1. FACOAL160(ISO) (rxn05250_c0), EC 6.2.1.3
   CoA + fa6 + ATP -> AMP + fa6coa + PPi  (cytosol)
   Genes: KFI81118.1 or KFI81244.1 or KFI81113.1

2. (S,S)-Butane-2,3-diol:NAD+ oxidoreductase (rxn02632_c0)
   NAD + (S,S)-2,3-Butanediol <-> NADH + (S)-Acetoin + H+  (cytosol)
   Genes: KFI83275.1

3. DNA replication (rxn13783_c0)
   -> DNA replication  (cytosol)
   Genes: (KFI81988.1 and KFI82761.1 and KFI84253.1 and (KFI81393.1 or KFI81557.1) and KFI81470.1 and KFI82765.1 and KFI82469.1 and KFI81075.1 and KFI82766.1 and KFI81471.1 and KFI82762.1 and KFI81496.1 and KFI81990.1 and KFI81977.1) or KFI82367.1

4. biomass (bio1)
   0.00719528 Siroheme + 0.00719528 Calomide + 0.0251172 Phosphatidylglycerol dioctadecanoyl + 0.00309563 Stearoyllipoteichoic acid (n=24), linked, unsubstituted + 0.00719528 Sulfate + 0.00309563 Stearoyllipoteichoic acid (n=24), linked, glucose substituted + 0.0251172 phosphatidylethanolamine dioctadecanoyl + 0.00719528 Heme + 0.0251172 Stearoylcardiolipin (B. subtilis) + 0.00309563 Stearoyllipoteichoic acid (n=24), linked, N-acetyl-D-glucosamine + 0.00309563 tcam + 0.00719528 Ca2+ + 0.00309563 Stearoyllipoteichoic acid (n=24), linked, D-alanine substituted + 0.0116907 dGTP + 0.00719528 S-Adenosyl-L-methionine + 0.409331 Glycine + 0.176189 L-Phenylalanine + RNA transcription + Protein biosynthesis + 0.161028 L-Proline + 0.00719528 Mn2+ + 0.00719528 Tetrahydrofolate + 0.00719528 FAD + 0.0544956 L-Tryptophan + 0.0151845 TTP + 0.0424026 GTP + 0.00309563 glycerol teichoic acid (n=45), linked, unsubstituted + 0.11104 L-Tyrosine + 0.186842 L-Threonine + 0.267561 L-Alanine + 0.0261242 CTP + 0.261005 L-Glutamine + 41.2914 ATP + 0.00719528 NADP + 0.056954 L-Cysteine + 0.00719528 Fe2+ + 0.00719528 BIOT + 0.193398 L-Arginine + 0.00719528 Putrescine + 0.34746 L-Leucine + 0.00719528 UDP-N-acetylglucosamine + 0.00719528 CoA + 0.00719528 ACP + 0.00719528 Spermidine + 0.148326 L-Aspartate + 0.00719528 TPP + 0.00309563 glycerol teichoic acid (n=45), linked, D-ala substituted + 0.00719528 Mg + 0.00309563 Bactoprenyl diphosphate + 0.00719528 NAD + DNA replication + 0.261005 L-Glutamate + 0.00309563 Peptidoglycan polymer (n subunits) + 0.0151845 dATP + 0.00719528 FMN + 0.00719528 K+ + 0.216753 L-Serine + 0.00719528 GSH + 0.00719528 Zn2+ + 0.00719528 Menaquinone 8 + 0.307716 L-Valine + 0.148326 L-Asparagine + 41.257 H+ + 0.0819482 L-Histidine + 0.113498 L-Methionine + 0.00719528 Cl- + 0.0116907 dCTP + 0.00719528 Riboflavin + 0.270429 L-Isoleucine + 0.0282247 UTP + 0.00719528 5-Methyltetrahydrofolate + 0.00719528 fe3 + 0.323695 L-Lysine + 0.00719528 10-Formyltetrahydrofolate + 0.00309563 glycerol teichoic acid (n=45), linked, glucose substituted + 0.00719528 Ubiquinone-8 + 0.00719528 Co2+ + 0.00719528 Cu2+ + 0.00719528 Pyridoxal phosphate + 0.00719528 2-Demethylmenaquinone 8 -> 0.00719528 Cobinamide + 0.00719528 Dimethylbenzimidazole + Biomass + 41.2498 Phosphate + 0.00719528 apo-ACP + 41.257 ADP + 0.0123825 Peptidoglycan polymer (n-1 subunits) + 45.354 H2O + 0.184897 PPi  (cytosol)

5. Teichoic acid (glucose substituted) export (rxn10195_c0), EC 3.6.3.40
   Prenol-45n teichoic acid-glucose substituted + Peptidoglycan polymer (n-1 subunits) <-> glycerol teichoic acid (n=45), linked, glucose substituted + H+ + Undecaprenylphosphate  (cytosol)
   Genes: KFI84256.1

6. Teichoic acid (unsubstituted) export (rxn10194_c0), EC 3.6.3.40
   Prenol-45n teichoic acid + Peptidoglycan polymer (n-1 subunits) <-> glycerol teichoic acid (n=45), linked, unsubstituted + H+ + Undecaprenylphosphate  (cytosol)
   Genes: KFI84256.1

7. Teichoic acid (D-alanine substituted) export (rxn10196_c0), EC 3.6.3.40
   Prenol-45n teichoic acid-alanine substituted + Peptidoglycan polymer (n-1 subunits) <-> glycerol teichoic acid (n=45), linked, D-ala substituted + H+ + Undecaprenylphosphate  (cytosol)
   Genes: KFI84256.1

8. Peptidoglycan subunit synthesis (rxn10199_c0)
   Undecaprenyl-diphospho-N-acetylmuramoyl--N-acetylglucosamine-L-ala-D-glu-meso-2-6-diaminopimeloyl-D-ala-D-ala + Peptidoglycan polymer (n-1 subunits) <-> Bactoprenyl diphosphate + Peptidoglycan polymer (n subunits)  (cytosol)
   Genes: KFI84888.1 or KFI81984.1

9. aminopeptidase (rxn12637_c0), EC 3.4.13.18
   gly-asp-L + H2O <-> Glycine + L-Aspartate  (cytosol)
   Genes: KFI80761.1 or KFI82330.1

10. Gly-Phe aminopeptidase (rxn12846_c0), EC 3.4.11.2
   Gly-Phe + H2O <-> L-Phenylalanine + Glycine  (cytosol)
   Genes: KFI80761.1 or KFI82330.1

11. aminopeptidase (rxn12641_c0), EC 3.4.13.18
   H2O + L-alanylglycine <-> L-Alanine + Glycine  (cytosol)
   Genes: KFI80761.1 or KFI82330.1

12. Gly-Try aminopeptidase (rxn12847_c0), EC 3.4.11.2
   Gly-Tyr + H2O <-> Glycine + L-Tyrosine  (cytosol)
   Genes: KFI80761.1 or KFI82330.1

13. aminopeptidase (rxn12646_c0), EC 3.4.13.18
   Gly-Gln + H2O <-> Glycine + L-Glutamine  (cytosol)
   Genes: KFI80761.1 or KFI82330.1

14. Gly-Cys aminopeptidase (rxn12844_c0), EC 3.4.11.2
   Gly-Cys + H2O <-> Glycine + L-Cysteine  (cytosol)
   Genes: KFI80761.1 or KFI82330.1

15. methionyl aminopeptidase (rxn12634_c0)
   gly-glu-L + H2O <-> L-Glutamate + Glycine  (cytosol)
   Genes: KFI80761.1 or KFI82330.1

16. 10-Formyltetrahydrofolate:L-glutamate ligase (ADP-forming) (rxn01210_c0), EC 6.3.2.12, 6.3.2.17
   10-Formyltetrahydrofolate + ATP + L-Glutamate -> Phosphate + 10-Formyl-THF-L-glutamate + ADP + H+  (cytosol)
   Genes: KFI81497.1 and KFI81497.1

17. methionyl aminopeptidase (rxn12640_c0)
   H2O + ala-L-glu-L <-> L-Glutamate + L-Alanine  (cytosol)
   Genes: KFI80761.1 or KFI82330.1

18. methionyl aminopeptidase (rxn12644_c0)
   H2O + ala-L-Thr-L <-> L-Threonine + L-Alanine  (cytosol)
   Genes: KFI80761.1 or KFI82330.1

19. aminopeptidase (rxn12639_c0), EC 3.4.13.18
   Ala-Gln + H2O <-> L-Alanine + L-Glutamine  (cytosol)
   Genes: KFI80761.1 or KFI82330.1

20. aminopeptidase (rxn12633_c0), EC 3.4.13.18
   H2O + ala-L-asp-L <-> L-Alanine + L-Aspartate  (cytosol)
   Genes: KFI80761.1 or KFI82330.1

21. aminopeptidase (rxn12642_c0), EC 3.4.13.18
   Ala-His + H2O <-> L-Alanine + L-Histidine  (cytosol)
   Genes: KFI80761.1 or KFI82330.1

22. methionyl aminopeptidase (rxn12636_c0)
   met-L-ala-L + H2O + H+ <-> L-Alanine + L-Methionine  (cytosol)
   Genes: KFI80761.1 or KFI82330.1

23. aminopeptidase (rxn12635_c0), EC 3.4.13.18
   H2O + Gly-Met <-> Glycine + L-Methionine  (cytosol)
   Genes: KFI80761.1 or KFI82330.1

24. Gly-Leu aminopeptidase (rxn12845_c0), EC 3.4.11.2
   Gly-Leu + H2O <-> Glycine + L-Leucine  (cytosol)
   Genes: KFI80761.1 or KFI82330.1

25. methionyl aminopeptidase (rxn12645_c0)
   H2O + gly-asn-L <-> Glycine + L-Asparagine  (cytosol)
   Genes: KFI80761.1 or KFI82330.1

26. Lysophospholipase L1 (2-acylglycerophosphoethanolamine, n-C16:1) (periplasm) (rxn08807_c0), EC 3.1.1.5
   1-Acyl-sn-glycero-3-phosphoethanolamine hexadec-9-enoyl + H2O <-> Glycerophosphoethanolamine + hexadecenoate + H+  (cytosol)
   Genes: KFI82851.1 or KFI82768.1

27. Lysophospholipase L2 (2-acylglycerophosphoethanolamine, n-C12:0) (rxn08838_c0), EC 3.1.1.5
   2-Acyl-sn-glycero-3-phosphoethanolamine dodecanoyl + H2O <-> H+ + Glycerophosphoethanolamine + ddca  (cytosol)
   Genes: KFI82851.1 or KFI82768.1

28. Lysophospholipase L1 (2-acylglycerophosphoethanolamine, n-C18:1) (periplasm) (rxn08809_c0), EC 3.1.1.5
   L-2-Lysophosphatidylethanolamine + H2O <-> H+ + Glycerophosphoethanolamine + octadecenoate  (cytosol)
   Genes: KFI82851.1 or KFI82768.1

29. Lysophospholipase L2 (2-acylglycerophosphoethanolamine, n-C16:0) (rxn08841_c0), EC 3.1.1.5
   2-Acyl-sn-glycero-3-phosphoethanolamine (n-C16:0) + H2O <-> Palmitate + H+ + Glycerophosphoethanolamine  (cytosol)
   Genes: KFI82851.1 or KFI82768.1

30. Lysophospholipase L1 (2-acylglycerophosphotidate, n-C16:0) (periplasm) (rxn08799_c0), EC 3.1.1.5
   1-hexadecanoyl-sn-glycerol 3-phosphate + H2O <-> 2 H+ + Glycerol-3-phosphate + Palmitate  (cytosol)
   Genes: KFI82851.1 or KFI82768.1

31. isopentadecanoyl-CDPdiacylglycerol:sn-glycerol-3-phosphate 3-phosphatidyltransferase (rxn10262_c0), EC 2.7.8.5
   Glycerol-3-phosphate + CDP-1,2-diisopentadecanoylglycerol <-> Diisopentadecanoylphosphatidylglycerophosphate + CMP  (cytosol)
   Genes: KFI81440.1

32. Lysophospholipase L2 (2-acylglycerophosphotidate, n-C12:0) (rxn08817_c0), EC 3.1.1.5
   2-dodecanoyl-sn-glycerol 3-phosphate + H2O <-> ddca + 2 H+ + Glycerol-3-phosphate  (cytosol)
   Genes: KFI82851.1 or KFI82768.1

33. Lysophospholipase L1 (2-acylglycerophosphotidate, n-C12:0) (periplasm) (rxn08796_c0), EC 3.1.1.5
   1-dodecanoyl-sn-glycerol 3-phosphate + H2O <-> H+ + Glycerol-3-phosphate + ddca  (cytosol)
   Genes: KFI82851.1 or KFI82768.1

34. Lysophospholipase L2 (2-acylglycerophosphotidate, n-C18:1) (rxn08823_c0), EC 3.1.1.5
   2-octadec-11-enoyl-sn-glycerol 3-phosphate + H2O <-> octadecenoate + 2 H+ + Glycerol-3-phosphate  (cytosol)
   Genes: KFI82851.1 or KFI82768.1

35. Lysophospholipase L1 (2-acylglycerophosphotidate, n-C18:1) (periplasm) (rxn08802_c0), EC 3.1.1.5
   1-octadec-11-enoyl-sn-glycerol 3-phosphate + H2O <-> 2 H+ + Glycerol-3-phosphate + octadecenoate  (cytosol)
   Genes: KFI82851.1 or KFI82768.1

36. anteisopentadecanoyl-CDPdiacylglycerol:sn-glycerol-3-phosphate 3-phosphatidyltransferase (rxn10263_c0), EC 2.7.8.5
   CDP-1,2-dianteisopentadecanoylglycerol + Glycerol-3-phosphate <-> Dianteisopentadecanoylphosphatidylglycerophosphate + CMP  (cytosol)
   Genes: KFI81440.1

37. Phosphatidylglycerol synthase (n-C16:0) (rxn09111_c0), EC 2.7.8.5
   CDP-1,2-dihexadecanoylglycerol + Glycerol-3-phosphate <-> Phosphatidylglycerophosphate dihexadecanoyl + CMP  (cytosol)
   Genes: KFI81440.1

38. Phosphatidylglycerol synthase (n-C18:1) (rxn09114_c0), EC 2.7.8.5
   CDP-1,2-dioctadec-11-enoylglycerol + Glycerol-3-phosphate <-> Phosphatidylglycerophosphate dioctadec-11-enoyl + CMP  (cytosol)
   Genes: KFI81440.1

39. Lysophospholipase L2 (2-acylglycerophosphotidate, n-C18:0) (rxn08822_c0), EC 3.1.1.5
   2-octadecanoyl-sn-glycerol 3-phosphate + H2O <-> ocdca + 2 H+ + Glycerol-3-phosphate  (cytosol)
   Genes: KFI82851.1 or KFI82768.1

40. Lysophospholipase L1 (2-acylglycerophosphotidate, n-C18:0) (periplasm) (rxn08801_c0), EC 3.1.1.5
   1-octadecanoyl-sn-glycerol 3-phosphate + H2O <-> H+ + Glycerol-3-phosphate + ocdca  (cytosol)
   Genes: KFI82851.1 or KFI82768.1

41. isohexadecanoyl-CDPdiacylglycerol:sn-glycerol-3-phosphate 3-phosphatidyltransferase (rxn10264_c0), EC 2.7.8.5
   Glycerol-3-phosphate + CDP-1,2-diisohexadecanoylglycerol <-> Diisohexadecanoylphosphatidylglycerophosphate + CMP  (cytosol)
   Genes: KFI81440.1

42. Lysophospholipase L2 (2-acylglycerophosphotidate, n-C16:1) (rxn08821_c0), EC 3.1.1.5
   2-hexadec-9-enoyl-sn-glycerol 3-phosphate + H2O <-> 2 H+ + Glycerol-3-phosphate + hexadecenoate  (cytosol)
   Genes: KFI82851.1 or KFI82768.1

43. Phosphatidylglycerol synthase (n-C18:0) (rxn09113_c0), EC 2.7.8.5
   Glycerol-3-phosphate + CDP-1,2-dioctadecanoylglycerol <-> Phosphatidylglycerophosphate dioctadecanoyl + CMP  (cytosol)
   Genes: KFI81440.1

44. phosphatidylglycerol phosphate phosphatase (n-C18:0) (rxn09106_c0), EC 3.1.3.27
   H2O + Phosphatidylglycerophosphate dioctadecanoyl -> Phosphate + H+ + Phosphatidylglycerol dioctadecanoyl  (cytosol)

45. stearoyl-cardiolipin synthase (rxn10336_c0)
   2 Phosphatidylglycerol dioctadecanoyl -> Glycerol + Stearoylcardiolipin (B. subtilis)  (cytosol)

46. Lysophospholipase L2 (2-acylglycerophosphotidate, n-C16:0) (rxn08820_c0), EC 3.1.1.5
   2-hexadecanoyl-sn-glycerol 3-phosphate + H2O <-> 2 H+ + Glycerol-3-phosphate + Palmitate  (cytosol)
   Genes: KFI82851.1 or KFI82768.1

47. Phosphatidylglycerol synthase (n-C14:1) (rxn09110_c0), EC 2.7.8.5
   Glycerol-3-phosphate + CDP-1,2-ditetradec-7-enoylglycerol <-> Phosphatidylglycerophosphate ditetradec-7-enoyl + CMP  (cytosol)
   Genes: KFI81440.1

48. Lysophospholipase L2 (2-acylglycerophosphotidate, n-C14:0) (rxn08818_c0), EC 3.1.1.5
   2-tetradecanoyl-sn-glycerol 3-phosphate + H2O <-> 2 H+ + Glycerol-3-phosphate + Myristic acid  (cytosol)
   Genes: KFI82851.1 or KFI82768.1

49. Glycerophosphodiester phosphodiesterase (Glycerophosphoserine) (rxn08668_c0), EC 3.1.4.46
   Glycerophosphoserine + H2O <-> L-Serine + H+ + Glycerol-3-phosphate  (cytosol)
   Genes: KFI81965.1

50. L-Serine hydro-lyase (adding homocysteine) (rxn00953_c0), EC 4.2.1.22
   L-Serine + Homocysteine <-> Cystathionine + H2O  (cytosol)
   Genes: KFI82356.1

51. Cystathionine L-homocysteine-lyase (deaminating) (rxn00950_c0), EC 4.4.1.8
   H2O + Cystathionine -> NH3 + Pyruvate + Homocysteine  (cytosol)
   Genes: KFI81364.1 or KFI81343.1

52. UTP:pyruvate 2-O-phosphotransferase (rxn00460_c0), EC 2.7.1.40
   UTP + Pyruvate -> UDP + Phosphoenolpyruvate + H+  (cytosol)
   Genes: KFI81292.1

53. CTP:pyruvate 2-O-phosphotransferase (rxn00411_c0), EC 2.7.1.40
   Pyruvate + CTP -> Phosphoenolpyruvate + H+ + CDP  (cytosol)
   Genes: KFI81292.1

54. Phosphatidylserine syntase (n-C18:0) (rxn09210_c0), EC 2.7.8.8
   L-Serine + CDP-1,2-dioctadecanoylglycerol -> CMP + 2 H+ + phosphatidylserine dioctadecanoyl  (cytosol)

55. Phosphatidylserine decarboxylase (n-C18:0) (rxn09202_c0), EC 4.1.1.65
   phosphatidylserine dioctadecanoyl + 2 H+ -> CO2 + phosphatidylethanolamine dioctadecanoyl  (cytosol)

56. anteisoheptadecanoyl-CDPdiacylglycerol:sn-glycerol-3-phosphate 3-phosphatidyltransferase (rxn10260_c0), EC 2.7.8.5
   Glycerol-3-phosphate + CDP-1,2-dianteisoheptadecanoylglycerol <-> Dianteisoheptadecanoylphosphatidylglycerophosphate + CMP  (cytosol)
   Genes: KFI81440.1

57. Phosphatidylglycerol synthase (n-C14:0) (rxn09109_c0), EC 2.7.8.5
   CDP-1,2-ditetradecanoylglycerol + Glycerol-3-phosphate <-> Phosphatidylglycerophosphate ditetradecanoyl + CMP  (cytosol)
   Genes: KFI81440.1

58. isoheptadecanoyl-CDPdiacylglycerol:sn-glycerol-3-phosphate 3-phosphatidyltransferase (rxn10259_c0), EC 2.7.8.5
   CDP-1,2-diisoheptadecanoylglycerol + Glycerol-3-phosphate <-> Diisoheptadecanoylphosphatidylglycerophosphate + CMP  (cytosol)
   Genes: KFI81440.1

59. Lysophospholipase L1 (2-acylglycerophosphotidate, n-C16:1) (periplasm) (rxn08800_c0), EC 3.1.1.5
   1-hexadec-9-enoyl-sn-glycerol 3-phosphate + H2O <-> 2 H+ + Glycerol-3-phosphate + hexadecenoate  (cytosol)
   Genes: KFI82851.1 or KFI82768.1

60. isotetradecanoyl-CDPdiacylglycerol:sn-glycerol-3-phosphate 3-phosphatidyltransferase (rxn10261_c0), EC 2.7.8.5
   Glycerol-3-phosphate + CDP-1,2-diisotetradecanoylglycerol <-> Diisotetradecanoylphosphatidylglycerophosphate + CMP  (cytosol)
   Genes: KFI81440.1

61. Lysophospholipase L1 (2-acylglycerophosphotidate, n-C14:0) (periplasm) (rxn08797_c0), EC 3.1.1.5
   H2O + 1-tetradecanoyl-sn-glycerol 3-phosphate <-> H+ + Glycerol-3-phosphate + Myristic acid  (cytosol)
   Genes: KFI82851.1 or KFI82768.1

62. Phosphatidylglycerol synthase (n-C12:0) (rxn09108_c0), EC 2.7.8.5
   Glycerol-3-phosphate + CDP-1,2-didodecanoylglycerol <-> Phosphatidylglycerophosphate didodecanoyl + CMP  (cytosol)
   Genes: KFI81440.1

63. Phosphatidylglycerol synthase (n-C16:1) (rxn09112_c0), EC 2.7.8.5
   Glycerol-3-phosphate + CDP-1,2-dihexadec-9-enoylglycerol <-> Phosphatidylglycerophosphate dihexadec-9-enoyl + CMP  (cytosol)
   Genes: KFI81440.1

64. Lysophospholipase L2 (2-acylglycerophosphoethanolamine, n-C14:0) (rxn08839_c0), EC 3.1.1.5
   2-Acyl-sn-glycero-3-phosphoethanolamine tetradecanoyl + H2O <-> Myristic acid + H+ + Glycerophosphoethanolamine  (cytosol)
   Genes: KFI82851.1 or KFI82768.1

65. Lysophospholipase L2 (2-acylglycerophosphoethanolamine, n-C18:1) (rxn08844_c0), EC 3.1.1.5
   2-Acyl-sn-glycero-3-phosphoethanolamine octadec-11-enoyl + H2O <-> H+ + Glycerophosphoethanolamine + octadecenoate  (cytosol)
   Genes: KFI82851.1 or KFI82768.1

66. Lysophospholipase L2 (2-acylglycerophosphoethanolamine, n-C18:0) (rxn08843_c0), EC 3.1.1.5
   2-Acyl-sn-glycero-3-phosphoethanolamine (n-C18:0) + H2O <-> H+ + Glycerophosphoethanolamine + ocdca  (cytosol)
   Genes: KFI82851.1 or KFI82768.1

67. Lysophospholipase L1 (2-acylglycerophosphoethanolamine, n-C14:0) (periplasm) (rxn08804_c0), EC 3.1.1.5
   1-Acyl-sn-glycero-3-phosphoethanolamine tetradecanoyl + H2O <-> H+ + Glycerophosphoethanolamine + Myristic acid  (cytosol)
   Genes: KFI82851.1 or KFI82768.1

68. Lysophospholipase L1 (2-acylglycerophosphoethanolamine, n-C12:0) (periplasm) (rxn08803_c0), EC 3.1.1.5
   1-Acyl-sn-glycero-3-phosphoethanolamine dodecanoyl + H2O <-> H+ + Glycerophosphoethanolamine + ddca  (cytosol)
   Genes: KFI82851.1 or KFI82768.1

69. Lysophospholipase L1 (2-acylglycerophosphoethanolamine, n-C16:0) (periplasm) (rxn08806_c0), EC 3.1.1.5
   1-Acyl-sn-glycero-3-phosphoethanolamine hexadecanoyl + H2O <-> H+ + Palmitate + Glycerophosphoethanolamine  (cytosol)
   Genes: KFI82851.1 or KFI82768.1

70. Lysophospholipase L1 (2-acylglycerophosphoglycerol, n-C16:0) (periplasm) (rxn08813_c0), EC 3.1.1.5
   1-Acyl-sn-glycero-3-phosphoglycerol hexadecanoyl + H2O <-> H+ + Palmitate + Glycerophosphoglycerol  (cytosol)
   Genes: KFI82851.1 or KFI82768.1

71. Lysophospholipase L2 (2-acylglycerophosphoglycerol, n-C16:0) (rxn08848_c0), EC 3.1.1.5
   2-Acyl-sn-glycero-3-phosphoglycerol hexadecanoyl + H2O <-> H+ + Palmitate + Glycerophosphoglycerol  (cytosol)
   Genes: KFI82851.1 or KFI82768.1

72. Glycerophosphodiester phosphodiesterase (Glycerophosphoglycerol) (rxn08669_c0), EC 3.1.4.46
   Glycerophosphoglycerol + H2O -> Glycerol + H+ + Glycerol-3-phosphate  (cytosol)
   Genes: KFI81965.1

73. Lysophospholipase L1 (2-acylglycerophosphoglycerol, n-C16:1) (periplasm) (rxn08814_c0), EC 3.1.1.5
   1-Acyl-sn-glycero-3-phosphoglycerol hexadec-9-enoyl + H2O <-> H+ + Glycerophosphoglycerol + hexadecenoate  (cytosol)
   Genes: KFI82851.1 or KFI82768.1

74. Lysophospholipase L2 (2-acylglycerophosphoglycerol, n-C12:0) (rxn08845_c0), EC 3.1.1.5
   2-Acyl-sn-glycero-3-phosphoglycerol dodecanoyl + H2O <-> H+ + ddca + Glycerophosphoglycerol  (cytosol)
   Genes: KFI82851.1 or KFI82768.1

75. Lysophospholipase L1 (2-acylglycerophosphoglycerol, n-C12:0) (periplasm) (rxn08810_c0), EC 3.1.1.5
   1-Acyl-sn-glycero-3-phosphoglycerol dodecanoyl + H2O <-> H+ + ddca + Glycerophosphoglycerol  (cytosol)
   Genes: KFI82851.1 or KFI82768.1

76. Lysophospholipase L1 (2-acylglycerophosphoglycerol, n-C18:0) (periplasm) (rxn08815_c0), EC 3.1.1.5
   1-Acyl-sn-glycero-3-phosphoglycerol octadecanoyl + H2O <-> H+ + ocdca + Glycerophosphoglycerol  (cytosol)
   Genes: KFI82851.1 or KFI82768.1

77. Lysophospholipase L2 (2-acylglycerophosphoglycerol, n-C18:0) (rxn08850_c0), EC 3.1.1.5
   2-Acyl-sn-glycero-3-phosphoglycerol octadecanoyl + H2O <-> H+ + ocdca + Glycerophosphoglycerol  (cytosol)
   Genes: KFI82851.1 or KFI82768.1

78. Lysophospholipase L1 (2-acylglycerophosphoglycerol, n-C14:1) (periplasm) (rxn08812_c0), EC 3.1.1.5
   1-Acyl-sn-glycero-3-phosphoglycerol tetradec-7-enoyl + H2O <-> H+ + Glycerophosphoglycerol + tetradecenoate  (cytosol)
   Genes: KFI82851.1 or KFI82768.1

79. Lysophospholipase L2 (2-acylglycerophosphoglycerol, n-C14:0) (rxn08846_c0), EC 3.1.1.5
   2-Acyl-sn-glycero-3-phosphoglycerol tetradecanoyl + H2O <-> H+ + Glycerophosphoglycerol + Myristic acid  (cytosol)
   Genes: KFI82851.1 or KFI82768.1

80. Lysophospholipase L2 (2-acylglycerophosphoglycerol, n-C18:1) (rxn08851_c0), EC 3.1.1.5
   2-Acyl-sn-glycero-3-phosphoglycerol octadec-11-enoyl + H2O <-> H+ + Glycerophosphoglycerol + octadecenoate  (cytosol)
   Genes: KFI82851.1 or KFI82768.1

81. Lysophospholipase L1 (2-acylglycerophosphoglycerol, n-C14:0) (periplasm) (rxn08811_c0), EC 3.1.1.5
   1-Acyl-sn-glycero-3-phosphoglycerol tetradecanoyl + H2O <-> H+ + Glycerophosphoglycerol + Myristic acid  (cytosol)
   Genes: KFI82851.1 or KFI82768.1

82. Lysophospholipase L1 (2-acylglycerophosphoglycerol, n-C18:1) (periplasm) (rxn08816_c0), EC 3.1.1.5
   1-Acyl-sn-glycero-3-phosphoglycerol octadec-11-enoyl + H2O <-> H+ + Glycerophosphoglycerol + octadecenoate  (cytosol)
   Genes: KFI82851.1 or KFI82768.1

83. Lysophospholipase L2 (2-acylglycerophosphoglycerol, n-C16:1) (rxn08849_c0), EC 3.1.1.5
   2-Acyl-sn-glycero-3-phosphoglycerol hexadec-9-enoyl + H2O <-> H+ + Glycerophosphoglycerol + hexadecenoate  (cytosol)
   Genes: KFI82851.1 or KFI82768.1

84. fatty-acid--CoA ligase (hexadecenoate), peroxisomal (rxn09450_c0)
   ATP + CoA + hexadecenoate -> Hexadecenoyl-CoA + PPi + AMP  (cytosol)
   Genes: KFI81118.1 or KFI81244.1 or KFI81113.1

85. Lysophospholipase L2 (2-acylglycerophosphoethanolamine, n-C16:1) (rxn08842_c0), EC 3.1.1.5
   2-Acyl-sn-glycero-3-phosphoethanolamine hexadec-9-enoyl + H2O <-> H+ + Glycerophosphoethanolamine + hexadecenoate  (cytosol)
   Genes: KFI82851.1 or KFI82768.1

86. Lysophospholipase L1 (2-acylglycerophosphoethanolamine, n-C14:1) (periplasm) (rxn08805_c0), EC 3.1.1.5
   1-Acyl-sn-glycero-3-phosphoethanolamine tetradec-7-enoyl + H2O <-> H+ + Glycerophosphoethanolamine + tetradecenoate  (cytosol)
   Genes: KFI82851.1 or KFI82768.1

87. fatty-acid--CoA ligase (octadecenoate) (rxn09448_c0)
   ATP + CoA + octadecenoate -> Octadecenoyl-CoA + PPi + AMP  (cytosol)
   Genes: KFI81118.1 or KFI81244.1 or KFI81113.1